868129.3 (emmamglass/ProbioticsAndWomensHealth): Citrate cycle (TCA cycle)
Organism: Prevotella bivia DSM 20514
9 reactions and 11 genes.
The model file names no subsystems; reactions are grouped by the subsystem or pathway that their identifiers have in BiGG, VMH, KEGG or MetaCyc, so a group may be only a fragment of its pathway.
Gene identifiers with a prefix, such as pit:PIN17_A1140, appear to be sequence matches in KEGG and can belong to other species.

reaction | equation | compartment | EC | gene rule | PMID
Pyruvic Carboxylase | Pyruvate + H2CO3 + ATP -> ADP + Phosphate + Oxaloacetate + H+ | cytosol | 6.4.1.1 | pit:PIN17_A1140 | -
Malate Dehydrogenase (Nad) | NAD + L-Malate <-> NADH + Oxaloacetate + H+ | cytosol | 1.1.1.299, 1.1.1.37 | poc:NCTC13071_00263 | -
Complex_II | Succinate + Q <-> Fumarate + QH2 | cytosol | 1.3.5.1 | pdn:HMPREF9137_0600 or caba:SBC2_75270 or pro:HMPREF0669_00939 or pdt:Prede_1463 | -
Fumarate Hydratase | L-Malate <-> H2O + Fumarate | cytosol | 4.2.1.2 | pje:CRM71_15355 | -
Succinate Thiokinase | ATP + CoA + Succinate <-> ADP + Phosphate + Succinyl-CoA | cytosol | 6.2.1.5 | pdn:HMPREF9137_1090 or pdn:HMPREF9137_1091 | -
Aconitate Hydratase | Citrate <-> H2O + cis-Aconitate | cytosol | 4.2.1.3, 4.2.1.4 | obj:EIO64_03340 | -
Aconitate Hydratase, Cytoplasmic, Putative / Citrate Hydro-Lyase/Aconitase, Putative | cis-Aconitate + H2O <-> Isocitrate | cytosol | 4.2.1.3 | obj:EIO64_03340 | -
Isocitrate:Nadp+ Oxidoreductase | NADP + Isocitrate <-> NADPH + H+ + Oxalosuccinate | cytosol | 1.1.1.42 | pdt:Prede_1103 | -
IDH (ambiguous) | Oxalosuccinate + H+ -> CO2 + 2-Oxoglutarate | cytosol | 1.1.1.42, 4.1.1.- | pdt:Prede_1103 | -